One subsystem of iCN718 strain model 470.1763, a genome-scale metabolic model of Acinetobacter baumannii strain 470.1763: 11 reactions and 14 genes.

reaction | equation | compartment | EC | gene rule | PMID
Succinyldiaminopimelate transaminase | 2-Oxoglutarate + N-Succinyl-LL-2,6-diaminoheptanedioate ⇌ L-Glutamate + N-Succinyl-2-L-amino-6-oxoheptanedioate | cytosol | 2.6.1.17 | ABAYE2181 | -
Succinyl-diaminopimelate desuccinylase | H2O + N-Succinyl-LL-2,6-diaminoheptanedioate → LL-2,6-Diaminoheptanedioate + Succinate | cytosol | 3.5.1.18 | ABAYE0676 | -
Diaminopimelate epimerase | LL-2,6-Diaminoheptanedioate ⇌ Meso-2,6-Diaminoheptanedioate | cytosol | 5.1.1.7 | ABAYE0861 | -
Diaminopimelate decarboxylase | Meso-2,6-Diaminoheptanedioate + H+ → CO2 + L-Lysine | cytosol | 4.1.1.20 | ABAYE0860 | -
Lysyl-tRNA synthetase | ATP C10H12N5O13P3 + L-Lysine + TRNA(Lys) → AMP C10H12N5O7P + L-Lysine-tRNA (Lys) + Diphosphate | cytosol | 6.1.1.6 | ABAYE0854 or ABAYE2794 | -
Dihydrodipicolinate synthase | L-Aspartate 4-semialdehyde + Pyruvate → 2,3-Dihydrodipicolinate + 2 H2O + H+ | cytosol | - | ABAYE0058 or ABAYE2388 or ABAYE2878 or ABAYE3671 | -
Dihydrodipicolinate reductase (NADH) reversible | 2,3-Dihydrodipicolinate + H+ + NADH → NAD+ + 2,3,4,5-Tetrahydrodipicolinate | cytosol | 1.3.1.26 | ABAYE0036 | -
Tetrahydrodipicolinate succinylase | H2O + Succinyl-CoA + 2,3,4,5-Tetrahydrodipicolinate → CoA + N-Succinyl-2-L-amino-6-oxoheptanedioate | cytosol | 2.3.1.117 | ABAYE0923 | -
Dihydrodipicolinate reductase (NADPH) | 2,3-Dihydrodipicolinate + H+ + NADPH → NADP+ + 2,3,4,5-Tetrahydrodipicolinate | cytosol | 1.3.1.26 | ABAYE0036 | -
Homoserine dehydrogenase  NADH   irreversible | L-Aspartate 4-semialdehyde + H+ + NADH ⇌ L-Homoserine + NAD+ | cytosol | 1.1.1.3 | ABAYE1937 or ABAYE3530 | -
Homoserine dehydrogenase (NADPH) | L-Homoserine + NADP+ ⇌ L-Aspartate 4-semialdehyde + H+ + NADPH | cytosol | 1.1.1.3 | ABAYE1937 or ABAYE3530 | -

Subsystem: Lysine biosynthesis